BC07LN_41 (blhansen/GEM_method_review): Triacylglycerol Synthesis
Organism: an organism or community that the file does not name
3 reactions and 7 genes.
The model file names no subsystems; reactions are grouped by the subsystem or pathway that their identifiers have in BiGG, VMH, KEGG or MetaCyc, so a group may be only a fragment of its pathway.

1. phosphatidic acid phosphatase (PPAP)
   H2O + phosphatidate(2-) -> diglyceride + phosphate  (cytoplasm)
   Genes: HGNC:9228 or HGNC:9229 or HGNC:9230

2. diacylglycerol acyltransferase (DGAT)
   fatty acyl-CoA + diglyceride -> coenzyme A(4-) + 4 H+ + triglyceride  (cytoplasm)
   Genes: HGNC:16940 or HGNC:2843

3. lipase (LPS2)
   diglyceride + H2O -> fatty acid anion + H+ + monoglyceride  (cytoplasm)
   Genes: HGNC:1848 or HGNC:6677